Path2Models BMID000000140733: Chloroalkane and chloroalkene degradation
Organism: Helicobacter pylori (strain ATCC 700392 / 26695)
1 reaction and 1 gene.
The model assigns no subsystems; reactions are grouped by the KEGG pathway of their KEGG reaction, so a group may be only a fragment of its pathway. Arrows are two-way because the pipeline did not curate directions.

- 2 H2O + trichloroacetate <=> 4 H(+) + oxalate(2-) + 3 Cl(-) in the intracellular. R09157 (EC 3.8.1.-), encoded by HP0267.